test (TRON-Bioinformatics/nf-core-test-datasets): Glycine, serine and threonine metabolism
Organism: an organism or community that the file does not name
3 reactions.
The model file names no subsystems; reactions are grouped by the subsystem or pathway that their identifiers have in BiGG, VMH, KEGG or MetaCyc, so a group may be only a fragment of its pathway.

- Glycine + S-Adenosyl-L-methionine <=> H+ + S-Adenosyl-homocysteine + Sarcosine in the cytosol. S-Adenosyl-L-methionine:glycine N-methyltransferase (EC 2.1.1.156, 2.1.1.162, 2.1.1.20), no gene assigned.
- H+ + Glycine + Succinyl-CoA => CO2 + CoA + 5-Aminolevulinate in the cytosol. Succinyl-CoA:glycine C-succinyl-transferase(decarboxylating) (EC 2.3.1.37), no gene assigned.
- H2O + Glycine + 5-10-Methylenetetrahydrofolate <=> L-Serine + Tetrahydrofolate in the cytosol. 5,10-Methylenetetrahydrofolate:glycine hydroxymethyltransferase (EC 2.1.2.1), no gene assigned.